E. coli iJR904 (bioasp/meneco-pp): Transport, Inner Membrane (part 1 of 2)
Organism: an organism or community that the file does not name
209 reactions.
The model file names no subsystems; reactions are grouped by the subsystem or pathway that their identifiers have in BiGG, VMH, KEGG or MetaCyc, so a group may be only a fragment of its pathway.

reaction | equation | compartment | EC | gene rule | PMID
1,2 diacylglycerol transport via flipping (periplasm to cytoplasm, n-C14:1) | 1,2-Diacyl-sn-glycerol (ditetradec-7-enoyl, n-C14:1) [periplasm] → 1,2-Diacyl-sn-glycerol (ditetradec-7-enoyl, n-C14:1) [cytosol] | several | - | - | -
1,2 diacylglycerol transport via flipping (periplasm to cytoplasm, n-C16:0) | 1,2-Diacyl-sn-glycerol (dihexadecanoyl, n-C16:0) [periplasm] → 1,2-Diacyl-sn-glycerol (dihexadecanoyl, n-C16:0) [cytosol] | several | - | - | -
1,2 diacylglycerol transport via flipping (periplasm to cytoplasm, n-C16:1) | 1,2-Diacyl-sn-glycerol (dihexadec-9-enoyl, n-C16:1) [periplasm] → 1,2-Diacyl-sn-glycerol (dihexadec-9-enoyl, n-C16:1) [cytosol] | several | - | - | -
(R)-Propane-1,2-diol facilitated transport (periplasm) | (R)-Propane-1,2-diol [periplasm] ⇌ (R)-Propane-1,2-diol [cytosol] | several | - | - | -
1,4-alpha-D-glucan transport via ABC system (periplasm) | 1,4-alpha-D-glucan [periplasm] + ATP C10H12N5O13P3 [cytosol] + H2O [cytosol] → ADP C10H12N5O10P2 [cytosol] + H+ [cytosol] + Phosphate [cytosol] + 1,4-alpha-D-glucan [cytosol] | several | - | - | -
2,3-diaminopropionate transport in via proton symport | 2,3-diaminopropionate [periplasm] + H+ [periplasm] → H+ [cytosol] + 2,3-diaminopropionate [cytosol] | several | - | - | -
2-Acyl-sn-glycero-3-phosphatidate (n-C12:0) transporter via facilitated diffusion (periplasm) | 2-dodecanoyl-sn-glycerol 3-phosphate [periplasm] → 2-dodecanoyl-sn-glycerol 3-phosphate [cytosol] | several | - | - | -
2-Acyl-sn-glycero-3-phosphatidate (n-C14:0) transporter via facilitated diffusion (periplasm) | 2-tetradecanoyl-sn-glycerol 3-phosphate [periplasm] → 2-tetradecanoyl-sn-glycerol 3-phosphate [cytosol] | several | - | - | -
2-Acyl-sn-glycero-3-phosphatidate (n-C16:0) transporter via facilitated diffusion (periplasm) | 2-hexadecanoyl-sn-glycerol 3-phosphate [periplasm] → 2-hexadecanoyl-sn-glycerol 3-phosphate [cytosol] | several | - | - | -
2-Acyl-sn-glycero-3-phosphatidate (n-C16:1) transporter via facilitated diffusion (periplasm) | 2-hexadec-9-enoyl-sn-glycerol 3-phosphate [periplasm] → 2-hexadec-9-enoyl-sn-glycerol 3-phosphate [cytosol] | several | - | - | -
2-Acyl-sn-glycero-3-phosphatidate (n-C18:0) transporter via facilitated diffusion (periplasm) | 2-octadecanoyl-sn-glycerol 3-phosphate [periplasm] → 2-octadecanoyl-sn-glycerol 3-phosphate [cytosol] | several | - | - | -
2-Acyl-sn-glycero-3-phosphatidate (n-C18:1) transporter via facilitated diffusion (periplasm) | 2-octadec-11-enoyl-sn-glycerol 3-phosphate [periplasm] → 2-octadec-11-enoyl-sn-glycerol 3-phosphate [cytosol] | several | - | - | -
2-Acyl-sn-glycero-3-phosphoethanolamine (n-C12:0) transporter via facilitated diffusion (periplasm) | 2-Acyl-sn-glycero-3-phosphoethanolamine (n-C12:0) [periplasm] → 2-Acyl-sn-glycero-3-phosphoethanolamine (n-C12:0) [cytosol] | several | - | - | -
2-Acyl-sn-glycero-3-phosphoethanolamine (n-C14:0) transporter via facilitated diffusion (periplasm) | 2-Acyl-sn-glycero-3-phosphoethanolamine (n-C14:0) [periplasm] → 2-Acyl-sn-glycero-3-phosphoethanolamine (n-C14:0) [cytosol] | several | - | - | -
2-Acyl-sn-glycero-3-phosphoethanolamine (n-C14:1) transporter via facilitated diffusion (periplasm) | 2-Acyl-sn-glycero-3-phosphoethanolamine (n-C14:1) [periplasm] → 2-Acyl-sn-glycero-3-phosphoethanolamine (n-C14:1) [cytosol] | several | - | - | -
2-Acyl-sn-glycero-3-phosphoethanolamine (n-C16:0) transporter via facilitated diffusion (periplasm) | 2-Acyl-sn-glycero-3-phosphoethanolamine (n-C16:0) [periplasm] → 2-Acyl-sn-glycero-3-phosphoethanolamine (n-C16:0) [cytosol] | several | - | - | -
2-Acyl-sn-glycero-3-phosphoethanolamine (n-C18:0) transporter via facilitated diffusion (periplasm) | 2-Acyl-sn-glycero-3-phosphoethanolamine (n-C18:0) [periplasm] → 2-Acyl-sn-glycero-3-phosphoethanolamine (n-C18:0) [cytosol] | several | - | - | -
2-Acyl-sn-glycero-3-phosphoglycerol (n-C12:0) transporter via facilitated diffusion (periplasm) | 2-Acyl-sn-glycero-3-phosphoglycerol (n-C12:0) [periplasm] → 2-Acyl-sn-glycero-3-phosphoglycerol (n-C12:0) [cytosol] | several | - | - | -
2-Acyl-sn-glycero-3-phosphoglycerol (n-C14:0) transporter via facilitated diffusion (periplasm) | 2-Acyl-sn-glycero-3-phosphoglycerol (n-C14:0) [periplasm] → 2-Acyl-sn-glycero-3-phosphoglycerol (n-C14:0) [cytosol] | several | - | - | -
2-Acyl-sn-glycero-3-phosphoglycerol (n-C16:0) transporter via facilitated diffusion (periplasm) | 2-Acyl-sn-glycero-3-phosphoglycerol (n-C16:0) [periplasm] → 2-Acyl-sn-glycero-3-phosphoglycerol (n-C16:0) [cytosol] | several | - | - | -
2-Acyl-sn-glycero-3-phosphoglycerol (n-C16:1) transporter via facilitated diffusion (periplasm) | 2-Acyl-sn-glycero-3-phosphoglycerol (n-C16:1) [periplasm] → 2-Acyl-sn-glycero-3-phosphoglycerol (n-C16:1) [cytosol] | several | - | - | -
2-Acyl-sn-glycero-3-phosphoglycerol (n-C18:1) transporter via facilitated diffusion (periplasm) | 2-Acyl-sn-glycero-3-phosphoglycerol (n-C18:1) [periplasm] → 2-Acyl-sn-glycero-3-phosphoglycerol (n-C18:1) [cytosol] | several | - | - | -
Acetoacetate transport via proton symport  (periplasm) | Acetoacetate [periplasm] + H+ [periplasm] ⇌ H+ [cytosol] + Acetoacetate [cytosol] | several | - | - | -
Acetaldehyde reversible transport (periplasm) | Acetaldehyde [periplasm] ⇌ Acetaldehyde [cytosol] | several | - | - | -
N-Acetyl-D-glucosamine transport via PEP:Pyr PTS  (periplasm) | N-Acetyl-D-glucosamine [periplasm] + Phosphoenolpyruvate [cytosol] → Pyruvate [cytosol] + N-Acetyl-D-glucosamine 6-phosphate [cytosol] | several | - | - | -
N-acetyl-D-mannosamine transport via PTS  (periplasm) | N-Acetyl-D-mannosamine [periplasm] + Phosphoenolpyruvate [cytosol] → Pyruvate [cytosol] + N-Acetyl-D-mannosamine 6-phosphate [cytosol] | several | - | - | -
N-acetylneuraminate proton symport (periplasm) | N-Acetylneuraminate [periplasm] + H+ [periplasm] → H+ [cytosol] + N-Acetylneuraminate [cytosol] | several | - | - | -
O-Acetyl-L-serine export via facilitated transport | O-Acetyl-L-serine [cytosol] → O-Acetyl-L-serine [periplasm] | several | - | - | -
Acetate reversible transport via proton symport (periplasm) | Acetate [periplasm] + H+ [periplasm] ⇌ Acetate [cytosol] + H+ [cytosol] | several | - | - | -
Na+/Acetate symport (periplasm) | Acetate [periplasm] + Sodium [periplasm] → Acetate [cytosol] + Sodium [cytosol] | several | - | - | -
Adenine transport via proton symport (reversible) (periplasm) | Adenine [periplasm] + H+ [periplasm] ⇌ H+ [cytosol] + Adenine [cytosol] | several | - | - | -
Adenosine transport in via proton symport (periplasm) | Adenosine [periplasm] + H+ [periplasm] → H+ [cytosol] + Adenosine [cytosol] | several | - | - | -
Adenosylcobalamin transport via ABC system (periplasm) | Adenosylcobalamin [periplasm] + ATP C10H12N5O13P3 [cytosol] + H2O [cytosol] → ADP C10H12N5O10P2 [cytosol] + H+ [cytosol] + Adenosylcobalamin [cytosol] + Phosphate [cytosol] | several | - | - | -
D-alanyl-D-alanine (DalaDala) transport via ABC system (periplasm) | D-Alanyl-D-alanine [periplasm] + ATP C10H12N5O13P3 [cytosol] + H2O [cytosol] → ADP C10H12N5O10P2 [cytosol] + H+ [cytosol] + D-Alanyl-D-alanine [cytosol] + Phosphate [cytosol] | several | - | - | -
L-alanine transport via ABC system (periplasm) | ala-L [periplasm] + ATP C10H12N5O13P3 [cytosol] + H2O [cytosol] → ADP C10H12N5O10P2 [cytosol] + H+ [cytosol] + ala-L [cytosol] + Phosphate [cytosol] | several | - | - | -
L-alanine transport in via proton symport (periplasm) | ala-L [periplasm] + H+ [periplasm] → H+ [cytosol] + ala-L [cytosol] | several | - | - | -
Allantoin transport in via proton symport (periplasm) | Allantoin [periplasm] + H+ [periplasm] ⇌ H+ [cytosol] + Allantoin [cytosol] | several | - | - | -
D-allose transport via ABC system (periplasm) | all-D [periplasm] + ATP C10H12N5O13P3 [cytosol] + H2O [cytosol] → ADP C10H12N5O10P2 [cytosol] + H+ [cytosol] + all-D [cytosol] + Phosphate [cytosol] | several | - | - | -
L-arabinose transport via ABC system (periplasm) | arab-L [periplasm] + ATP C10H12N5O13P3 [cytosol] + H2O [cytosol] → ADP C10H12N5O10P2 [cytosol] + H+ [cytosol] + Phosphate [cytosol] + arab-L [cytosol] | several | 3.6.3.17 | - | -
L-ascorbate transport via PEP:Pyr PTS (periplasm) | ascb-L [periplasm] + Phosphoenolpyruvate [cytosol] → Pyruvate [cytosol] + L-ascorbate-6-phosphate [cytosol] | several | - | - | -
L-asparagine transport via ABC system (periplasm) | asn-L [periplasm] + ATP C10H12N5O13P3 [cytosol] + H2O [cytosol] → ADP C10H12N5O10P2 [cytosol] + H+ [cytosol] + Phosphate [cytosol] + asn-L [cytosol] | several | - | - | -
L-asparagine reversible transport via proton symport (periplasm) | asn-L [periplasm] + H+ [periplasm] ⇌ H+ [cytosol] + asn-L [cytosol] | several | - | - | -
L-aspartate transport via ABC system (periplasm) | asp-L [periplasm] + ATP C10H12N5O13P3 [cytosol] + H2O [cytosol] → ADP C10H12N5O10P2 [cytosol] + H+ [cytosol] + asp-L [cytosol] + Phosphate [cytosol] | several | 3.6.3.21 | - | -
Aspartate transport via proton symport (2 H) (periplasm) | asp-L [periplasm] + 2 H+ [periplasm] → 2 H+ [cytosol] + asp-L [cytosol] | several | - | - | -
L-aspartate transport in via proton symport (periplasm) | asp-L [periplasm] + H+ [periplasm] → H+ [cytosol] + asp-L [cytosol] | several | - | - | -
Beta-alanine transport in via proton symport (periplasm) | ala-B [periplasm] + H+ [periplasm] → H+ [cytosol] + ala-B [cytosol] | several | - | - | -
Butanesulfonate transport via ABC system (periplasm) | ATP C10H12N5O13P3 [cytosol] + Butanesulfonate [periplasm] + H2O [cytosol] → Butanesulfonate [cytosol] + ADP C10H12N5O10P2 [cytosol] + H+ [cytosol] + Phosphate [cytosol] | several | - | - | -
Butyrate transport via proton symport, reversible (periplasm) | Butyrate (n-C4:0) [periplasm] + H+ [periplasm] ⇌ Butyrate (n-C4:0) [cytosol] + H+ [cytosol] | several | - | - | -
Cobinamide transport via ABC system (uptake, periplasm) | ATP C10H12N5O13P3 [cytosol] + Cobinamide [periplasm] + H2O [cytosol] → ADP C10H12N5O10P2 [cytosol] + H+ [cytosol] + Cobinamide [cytosol] + Phosphate [cytosol] | several | 3.6.3.33 | - | -
Cob(1)alamin transport via ABC system (periplasm) | ATP C10H12N5O13P3 [cytosol] + Cob(I)alamin [periplasm] + H2O [cytosol] → ADP C10H12N5O10P2 [cytosol] + H+ [cytosol] + Cob(I)alamin [cytosol] + Phosphate [cytosol] | several | 3.6.3.33 | - | -
L-Cysteinylglycine (Cys-Gly) transport via ABC system (periplasm) | ATP C10H12N5O13P3 [cytosol] + Cys Gly C5H10N2O3S [periplasm] + H2O [cytosol] → ADP C10H12N5O10P2 [cytosol] + H+ [cytosol] + Cys Gly C5H10N2O3S [cytosol] + Phosphate [cytosol] | several | - | - | -
Choline transport via ABC system (periplasm) | ATP C10H12N5O13P3 [cytosol] + Choline C5H14NO [periplasm] + H2O [cytosol] → Choline C5H14NO [cytosol] + ADP C10H12N5O10P2 [cytosol] + H+ [cytosol] + Phosphate [cytosol] | several | - | - | -
CO2 transporter via diffusion (periplasm) | CO2 [periplasm] ⇌ CO2 [cytosol] | several | - | - | -
Coprogen transport via ABC system (periplasm) | ATP C10H12N5O13P3 [cytosol] + Coprogen [periplasm] + H2O [cytosol] → ADP C10H12N5O10P2 [cytosol] + H+ [cytosol] + Phosphate [cytosol] + Coprogen [cytosol] | several | - | - | -
L-carnitine transport via ABC system (periplasm) | ATP C10H12N5O13P3 [cytosol] + L-Carnitine [periplasm] + H2O [cytosol] → ADP C10H12N5O10P2 [cytosol] + H+ [cytosol] + Phosphate [cytosol] + L-Carnitine [cytosol] | several | - | - | -
L-carnitine outward transport (H+ antiport) | L-Carnitine [periplasm] + H+ [periplasm] ⇌ H+ [cytosol] + L-Carnitine [cytosol] | several | - | - | -
Carnitine/butyrobetaine antiporter (periplasm) | L-Carnitine [periplasm] + Gamma-butyrobetaine [cytosol] → Gamma-butyrobetaine [periplasm] + L-Carnitine [cytosol] | several | - | - | -
Cytosine transport in via proton symport (periplasm) | Cytosine [periplasm] + H+ [periplasm] → H+ [cytosol] + Cytosine [cytosol] | several | - | - | -
Crotonobetaine transport via ABC system (periplasm) | ATP C10H12N5O13P3 [cytosol] + Crotonobetaine [periplasm] + H2O [cytosol] → ADP C10H12N5O10P2 [cytosol] + H+ [cytosol] + Crotonobetaine [cytosol] + Phosphate [cytosol] | several | - | - | -
Cyanate transport via proton symport (periplasm) | Cyanate [periplasm] + H+ [periplasm] → H+ [cytosol] + Cyanate [cytosol] | several | - | - | -
L-cysteine uptake via ABC system (periplasm) | ATP C10H12N5O13P3 [cytosol] + cys-L [periplasm] + H2O [cytosol] → ADP C10H12N5O10P2 [cytosol] + H+ [cytosol] + cys-L [cytosol] + Phosphate [cytosol] | several | 3.6.3.21 | - | -
Deoxyadenosine transport in via proton symport (periplasm) | dad-2 [periplasm] + H+ [periplasm] → H+ [cytosol] + dad-2 [cytosol] | several | - | - | -
Deoxycytidine transport in via proton symport (periplasm) | Deoxycytidine [periplasm] + H+ [periplasm] → H+ [cytosol] + Deoxycytidine [cytosol] | several | - | - | -
2-dehydro-3-deoxy-D-gluconate transport via proton symport, reversible (periplasm) | 2-Dehydro-3-deoxy-D-gluconate [periplasm] + H+ [periplasm] ⇌ H+ [cytosol] + 2-Dehydro-3-deoxy-D-gluconate [cytosol] | several | - | - | -
Dihydroxyacetone transport via facilitated diffusion (periplasm) | Dihydroxyacetone [periplasm] ⇌ Dihydroxyacetone [cytosol] | several | - | - | -
Deoxyinosine transport in via proton symport (periplasm) | Deoxyinosine [periplasm] + H+ [periplasm] → H+ [cytosol] + Deoxyinosine [cytosol] | several | - | - | -
D-serine transport in via proton symport (periplasm) | H+ [periplasm] + ser-D [periplasm] → H+ [cytosol] + ser-D [cytosol] | several | - | - | -
D-lactate transport via proton symport (periplasm) | H+ [periplasm] + lac-D [periplasm] ⇌ H+ [cytosol] + lac-D [cytosol] | several | - | - | -
Ethanolamine transport in via proton symport | Ethanolamine [periplasm] + H+ [periplasm] → H+ [cytosol] + Ethanolamine [cytosol] | several | - | - | -
Ethanol reversible transport via proton symport (periplasm) | Ethanol [periplasm] + H+ [periplasm] ⇌ H+ [cytosol] + Ethanol [cytosol] | several | - | - | -
Fructose-6-phosphate transport via phosphate antiport (periplasm) | D-Fructose 6-phosphate [periplasm] + 2 Phosphate [cytosol] → 2 Phosphate [periplasm] + D-Fructose 6-phosphate [cytosol] | several | - | - | -
Formaldehyde transport via diffusion (periplasm) | Formaldehyde [periplasm] ⇌ Formaldehyde [cytosol] | several | - | - | -
Enterochelin transport (secretion) | Enterochelin [cytosol] + H+ [periplasm] → H+ [cytosol] + Enterochelin [periplasm] | several | - | - | -
Fructoselysine transport via proton symport (periplasm) | Fructoselysine [periplasm] + H+ [periplasm] → H+ [cytosol] + Fructoselysine [cytosol] | several | - | - | -
Fructose transport via PEP:Pyr PTS (f6p generating) (periplasm) | D-Fructose [periplasm] + Phosphoenolpyruvate [cytosol] → Pyruvate [cytosol] + D-Fructose 6-phosphate [cytosol] | several | - | - | -
D-fructose transport via PEP:Pyr PTS (periplasm) | D-Fructose [periplasm] + Phosphoenolpyruvate [cytosol] → Pyruvate [cytosol] + D-Fructose 1-phosphate [cytosol] | several | - | - | -
L-fucose transport via proton symport (periplasm) | fuc-L [periplasm] + H+ [periplasm] ⇌ H+ [cytosol] + fuc-L [cytosol] | several | - | - | -
Fumarate transport via proton symport (2 H) (periplasm) | Fumarate [periplasm] + 2 H+ [periplasm] → 2 H+ [cytosol] + Fumarate [cytosol] | several | - | - | -
Succinate:fumarate antiporter (periplasm) | Fumarate [periplasm] + Succinate [cytosol] ⇌ Succinate [periplasm] + Fumarate [cytosol] | several | - | - | -
Succintate transport via proton symport (3 H) (periplasm) | 3 H+ [periplasm] + Succinate [periplasm] → Succinate [cytosol] + 3 H+ [cytosol] | several | - | - | -
Succinate transport out via proton antiport (periplasm) | H+ [periplasm] + Succinate [cytosol] → H+ [cytosol] + Succinate [periplasm] | several | - | - | -
Fumarate transport via proton symport (3 H) (periplasm) | Fumarate [periplasm] + 3 H+ [periplasm] → 3 H+ [cytosol] + Fumarate [cytosol] | several | - | - | -
Sn-glycerol-3-phosphoethanolamine transport via ABC system (periplasm) | ATP C10H12N5O13P3 [cytosol] + Sn-Glycero-3-phospho-1-inositol [periplasm] + H2O [cytosol] → Sn-Glycero-3-phospho-1-inositol [cytosol] + ADP C10H12N5O10P2 [cytosol] + H+ [cytosol] + Phosphate [cytosol] | several | - | - | -
Sn-glycerol-3-phosphoserine transport via ABC system (periplasm) | ATP C10H12N5O13P3 [cytosol] + Glycerophosphoserine [periplasm] + H2O [cytosol] → ADP C10H12N5O10P2 [cytosol] + H+ [cytosol] + Phosphate [cytosol] + Glycerophosphoserine [cytosol] | several | - | - | -
Glucose-6-phosphate transport via phosphate antiport (periplasm) | D-Glucose 6-phosphate [periplasm] + 2 Phosphate [cytosol] → D-Glucose 6-phosphate [cytosol] + 2 Phosphate [periplasm] | several | - | - | -
L-galactonate transport via proton symport (periplasm) | galctn-L [periplasm] + H+ [periplasm] → H+ [cytosol] + galctn-L [cytosol] | several | - | - | -
D-galactonate transport via proton symport (periplasm) | galctn-D [periplasm] + H+ [periplasm] → galctn-D [cytosol] + H+ [cytosol] | several | - | - | -
D-galacturonate transport via proton symport, reversible (periplasm) | D-Galacturonate [periplasm] + H+ [periplasm] ⇌ D-Galacturonate [cytosol] + H+ [cytosol] | several | - | - | -
D-galactose transport in via proton symport (periplasm) | D-Galactose [periplasm] + H+ [periplasm] → H+ [cytosol] + D-Galactose [cytosol] | several | - | - | -
D-glucosamine transport via PEP:Pyr PTS (periplasm) | D-Glucosamine [periplasm] + Phosphoenolpyruvate [cytosol] → Pyruvate [cytosol] + D-Glucosamine 6-phosphate [cytosol] | several | - | - | -
D-glucarate transport via proton symport, reversible (periplasm) | D-Glucarate [periplasm] + H+ [periplasm] ⇌ H+ [cytosol] + D-Glucarate [cytosol] | several | - | - | -
D-glucuronate transport via proton symport, reversible (periplasm) | D-Glucuronate [periplasm] + H+ [periplasm] ⇌ H+ [cytosol] + D-Glucuronate [cytosol] | several | - | - | -
D-glucose transport via ABC system (periplasm) | ATP C10H12N5O13P3 [cytosol] + glc-D [periplasm] + H2O [cytosol] → ADP C10H12N5O10P2 [cytosol] + H+ [cytosol] + Phosphate [cytosol] + glc-D [cytosol] | several | 3.6.3.17 | - | -
D-glucose transport via PEP:Pyr PTS (periplasm) | glc-D [periplasm] + Phosphoenolpyruvate [cytosol] → Pyruvate [cytosol] + D-Glucose 6-phosphate [cytosol] | several | - | - | -
D-glucose transport in via proton symport (periplasm) | glc-D [periplasm] + H+ [periplasm] → H+ [cytosol] + glc-D [cytosol] | several | - | - | -
L-glutamine transport via ABC system (periplasm) | ATP C10H12N5O13P3 [cytosol] + gln-L [periplasm] + H2O [cytosol] → ADP C10H12N5O10P2 [cytosol] + H+ [cytosol] + Phosphate [cytosol] + gln-L [cytosol] | several | 3.6.3.21 | - | -
4-aminobutyrate/glutamate antiport (periplasm) | 4-Aminobutanoate [cytosol] + glu-L [periplasm] ⇌ glu-L [cytosol] + 4-Aminobutanoate [periplasm] | several | - | - | -
L-glutamate transport via proton symport, reversible (periplasm) | glu-L [periplasm] + H+ [periplasm] ⇌ H+ [cytosol] + glu-L [cytosol] | several | - | - | -
L-glutamate transport via ABC system (periplasm) | ATP C10H12N5O13P3 [cytosol] + glu-L [periplasm] + H2O [cytosol] → ADP C10H12N5O10P2 [cytosol] + H+ [cytosol] + glu-L [cytosol] + Phosphate [cytosol] | several | 3.6.3.21 | - | -
Glyceraldehyde facilitated diffusion (periplasm) | D-Glyceraldehyde [periplasm] ⇌ D-Glyceraldehyde [cytosol] | several | - | - | -
Glycine betaine transport via ABC system (periplasm) | ATP C10H12N5O13P3 [cytosol] + Glycine betaine [periplasm] + H2O [cytosol] → ADP C10H12N5O10P2 [cytosol] + H+ [cytosol] + Glycine betaine [cytosol] + Phosphate [cytosol] | several | - | - | -
Glycine betaine transport via proton symport (periplasm) | Glycine betaine [periplasm] + H+ [periplasm] → H+ [cytosol] + Glycine betaine [cytosol] | several | - | - | -
Sn-Glycerol 3-phosphate transport via ABC system (periplasm) | ATP C10H12N5O13P3 [cytosol] + Glycerol 3-phosphate [periplasm] + H2O [cytosol] → ADP C10H12N5O10P2 [cytosol] + H+ [cytosol] + Phosphate [cytosol] + Glycerol 3-phosphate [cytosol] | several | 3.6.3.20 | - | -
Glycerol-3-phosphate : phosphate antiporter (periplasm) | Glycerol 3-phosphate [periplasm] + Phosphate [cytosol] → Phosphate [periplasm] + Glycerol 3-phosphate [cytosol] | several | - | - | -
D-glycerate transport via proton symport, reversible (periplasm) | (R)-Glycerate [periplasm] + H+ [periplasm] ⇌ H+ [cytosol] + (R)-Glycerate [cytosol] | several | - | - | -
Glycolate transport via proton symport, reversible (periplasm) | Glycolate C2H3O3 [periplasm] + H+ [periplasm] ⇌ H+ [cytosol] + Glycolate C2H3O3 [cytosol] | several | - | - | -
Glycolate transport via sodium symport (periplasm) | Glycolate C2H3O3 [periplasm] + Sodium [periplasm] → Sodium [cytosol] + Glycolate C2H3O3 [cytosol] | several | - | - | -
Glycerol transport via channel (periplasm) | Glycerol [cytosol] ⇌ Glycerol [periplasm] | several | - | - | -
Glycine transport in via sodium symport (periplasm) | Glycine [periplasm] + Sodium [periplasm] → Sodium [cytosol] + Glycine [cytosol] | several | - | - | -
Guanosine transport in via proton symport (periplasm) | Guanosine [periplasm] + H+ [periplasm] → H+ [cytosol] + Guanosine [cytosol] | several | - | - | -
Guanine transport in via proton symport (periplasm) | Guanine [periplasm] + H+ [periplasm] → H+ [cytosol] + Guanine [cytosol] | several | - | - | -